One subsystem of Bacteroides ovatus ATCC 8483 (Tharos-ux/miscoto_tp), a genome-scale metabolic model of Bacteroides ovatus ATCC 8483: 14 reactions and 17 genes.

1. ATP phosphoribosyltransferase, EC 2.4.2.17
   ATP + 5-Phospho-alpha-D-ribose 1-diphosphate => Diphosphate + 1-(5-Phosphoribosyl)-ATP  (cytosol)
   Genes: 411476.11.peg.1122

2. phosphoribosyl-ATP pyrophosphatase, EC 3.6.1.31
   H2O + 1-(5-Phosphoribosyl)-ATP => H+ + Diphosphate + 1-(5-Phosphoribosyl)-AMP  (cytosol)
   Genes: 0000000.0.peg.1244

3. phosphoribosyl-AMP cyclohydrolase, EC 3.5.4.19
   H2O + 1-(5-Phosphoribosyl)-AMP => 1-(5-Phosphoribosyl)-5-[(5-phosphoribosylamino)methylideneamino]imidazole-4-carboxamide  (cytosol)
   Genes: 0000000.0.peg.1244

4. 1-(5-phosphoribosyl)-5-[(5-phosphoribosylamino)methylideneamino)imidazole-4-carboxamide isomerase, EC 5.3.1.16
   1-(5-Phosphoribosyl)-5-[(5-phosphoribosylamino)methylideneamino]imidazole-4-carboxamide <=> 5-[(5-phospho-1-deoxyribulos-1-ylamino)methylideneamino]-1-(5-phosphoribosyl)imidazole-4-carboxamide  (cytosol)
   Genes: 0000000.0.peg.1246

5. Imidazole-glycerol-3-phosphate synthase, EC 2.4.2.-
   L-glutamine + 5-[(5-phospho-1-deoxyribulos-1-ylamino)methylideneamino]-1-(5-phosphoribosyl)imidazole-4-carboxamide => H+ + L-glutamate(1-) + 5-Amino-1-(5-Phospho-D-ribosyl)imidazole-4-carboxamide + D-erythro-1-(Imidazol-4-yl)glycerol 3-phosphate  (cytosol)
   Genes: 411476.11.peg.1247 or 411476.11.peg.2511 or 411476.11.peg.4333

6. imidazoleglycerol-phosphate dehydratase, EC 4.2.1.19
   D-erythro-1-(Imidazol-4-yl)glycerol 3-phosphate => H2O + 3-(Imidazol-4-yl)-2-oxopropyl phosphate  (cytosol)
   Genes: 411476.11.peg.1119

7. Histidinol-phosphate aminotransferase (EC 2.6.1.9)
   2-Oxoglutarate + L-Histidinol phosphate <=> L-glutamate(1-) + 3-(Imidazol-4-yl)-2-oxopropyl phosphate  (cytosol)
   Genes: 411476.11.peg.1120 or 411476.11.peg.2146

8. histidinol-phosphatase, EC 3.1.3.15
   H2O + L-Histidinol phosphate => phosphate + L-Histidinol  (cytosol)
   Genes: 411476.11.peg.1119 or 411476.11.peg.3588 or 411476.11.peg.4325

9. histidinol dehydrogenase, EC 1.1.1.23
   H2O + 2 NAD+ + L-Histidinol => 3 H+ + 2 NADH + L-histidine  (cytosol)
   Genes: 411476.11.peg.1121

10. histidase, EC 4.3.1.3
   L-histidine => Ammonium + Urocanate  (cytosol)
   Genes: 0000000.0.peg.1448 or 0000000.0.peg.633

11. Urocanase, EC 2.7.4.14
   H2O + Urocanate => 4-Imidazolone-5-propanoate  (cytosol)
   Genes: 0000000.0.peg.637

12. Imidazolonepropionase, EC 3.5.2, 3.5.2.7
   H2O + 4-Imidazolone-5-propanoate => H+ + N-Formimidoyl-L-glutamate  (cytosol)
   Genes: 0000000.0.peg.635

13. L-histidinol:NAD+ oxidoreductase
   NAD+ + L-Histidinol <=> H+ + NADH + L-Histidinal  (cytosol)
   Genes: 0000000.0.peg.1121

14. L-histidinal:NAD+ oxidoreductase
   H2O + NAD+ + L-Histidinal => 2 H+ + NADH + L-histidine  (cytosol)
   Genes: 0000000.0.peg.1121

Subsystem: Histidine metabolism